A KEGG organism pathway
Organism: Capnocytophaga ochracea (Prokaryotes > Bacteria > Bacteroidota > Capnocytophaga)
The steps and any description are KEGG's general ones. This genome's genes are matched to them by orthology.
Only part of this genome's gene assignments is listed here.

## Reactions
* Nitric oxide => Nitrous oxide. 2 Nitric oxide + 2 Ferrocytochrome c + 2 H+ <=> Nitrous oxide + 2 Ferricytochrome c + H2O (R00294, EC 1.7.2.5). Catalysed by nitric oxide reductase subunit B: Coch_1575.
* Nitrite => Ammonia. Ammonia + 2 H2O + 6 Ferricytochrome c <=> Nitrite + 6 Ferrocytochrome c + 6 H+ (R05712, EC 1.7.2.2). Catalysed by nitrite reductase (cytochrome c-552): Coch_1101; cytochrome c nitrite reductase small subunit: Coch_1100.

This pathway is Nitrogen cycle - Capnocytophaga ochracea.
KEGG pathway coc01310
Class: Pathway map
